One subsystem of 2702.92 (emmamglass/Gardnerella_Pangenome), a genome-scale metabolic model of Gardnerella vaginalis: 22 reactions and 23 genes.
The model file names no subsystems; reactions are grouped by the subsystem or pathway that their identifiers have in BiGG, VMH, KEGG or MetaCyc, so a group may be only a fragment of its pathway.
Gene identifiers with a prefix, such as gvg:HMPREF0421_20590, appear to be sequence matches in KEGG and can belong to other species.

reaction | equation | compartment | EC | gene rule | PMID
L-Tyrosine:tRNA(Tyr) ligase (AMP-forming) | L-Tyrosine + tRNA(Tyr) + ATP ⇌ L-Tyrosyl-tRNA(Tyr) + PPi + AMP + H+ | cytosol | 6.1.1.1 | gvg:HMPREF0421_20590 | -
Aspartyl-tRNA synthetase | L-Aspartate + tRNA(Asp) + ATP ⇌ L-Aspartyl-tRNA(Asp) + PPi + AMP + H+ | cytosol | 6.1.1.12, 6.1.1.23 | gvg:HMPREF0421_20832 | -
L-Valine:tRNAVal ligase (AMP-forming) | L-Valine + tRNA(Val) + ATP ⇌ L-Valyl-tRNA(Val) + PPi + AMP + H+ | cytosol | 6.1.1.9 | gvh:HMPREF9231_0202 | -
Isoleucyl-tRNA synthetase | L-Isoleucine + tRNA(Ile) + ATP ⇌ L-Isoleucyl-tRNA(Ile) + PPi + AMP + H+ | cytosol | 6.1.1.5 | gvh:HMPREF9231_1070 | -
L-Methionine:tRNAMet ligase (AMP-forming) | tRNA(Met) + ATP + L-Methionine ⇌ L-Methionyl-tRNA + PPi + AMP + H+ | cytosol | 6.1.1.10 | gvg:HMPREF0421_20283 | -
L-Methionine:tRNAMet ligase (AMP-forming) | tRNA(Met) + ATP + L-Methionine ⇌ L-Methionyl-tRNA + PPi + AMP + H+ | cytosol | 6.1.1.10 | - | -
L-Tryptophan -tRNA(Trp) ligase (AMP-forming) | L-Tryptophan + tRNA(Trp) + ATP ⇌ L-Tryptophanyl-tRNA(Trp) + PPi + AMP + H+ | cytosol | 6.1.1.2 | gvg:HMPREF0421_20153 | -
L-Phenylalanine:tRNA(Ala) ligase (AMP-forming) | L-Phenylalanine + tRNA(Phe) + ATP ⇌ L-Phenylalanyl-tRNA(Phe) + PPi + AMP + H+ | cytosol | 6.1.1.20 | gvg:HMPREF0421_20584 or gvh:HMPREF9231_0965 | -
Alanine---Trna Ligase | tRNA(Ala) + ATP + L-Alanine ⇌ L-Alanyl-tRNA + PPi + AMP + H+ | cytosol | 6.1.1.7 | gvg:HMPREF0421_21093 | -
L-Lysine:tRNALys ligase (AMP-forming) | tRNA(Lys) + ATP + L-Lysine ⇌ L-Lysyl-tRNA + PPi + AMP | cytosol | 6.1.1.6 | mul:MUL_1626 or gvg:HMPREF0421_20537 | -
L-Threonine:tRNA(Thr) ligase (AMP-forming) | L-Threonine + tRNA(Thr) + ATP ⇌ L-Threonyl-tRNA(Thr) + PPi + AMP + 2 H+ | cytosol | 6.1.1.3 | gvg:HMPREF0421_20690 | -
L-Proline:tRNA(Pro) ligase (AMP-forming) | tRNA(Pro) + ATP + L-Proline ⇌ L-Prolyl-tRNA(Pro) + PPi + AMP + 2 H+ | cytosol | 6.1.1.15 | gvh:HMPREF9231_0633 | -
L-Leucine:tRNA(Leu) ligase (AMP-forming) | tRNA(Leu) + ATP + L-Leucine ⇌ L-Leucyl-tRNA + PPi + AMP + H+ | cytosol | 6.1.1.4 | gvg:HMPREF0421_20733 | -
Glycine:tRNA(Gly) ligase (AMP-forming) | tRNA(Gly) + ATP + Glycine ⇌ Glycyl-tRNA(Gly) + PPi + AMP + H+ | cytosol | 6.1.1.14 | gvg:HMPREF0421_20511 | -
Arginyl-tRNA synthetase | tRNA(Arg) + ATP + L-Arginine ⇌ L-Arginyl-tRNA + PPi + AMP + H+ | cytosol | 6.1.1.19 | gvg:HMPREF0421_21318 | -
L-Serine:tRNA(Ser) ligase (AMP-forming) | tRNA(Ser) + ATP + L-Serine ⇌ L-Seryl-tRNA(Ser) + PPi + AMP + 2 H+ | cytosol | 6.1.1.11 | gvh:HMPREF9231_1142 | -
L-Cysteine:tRNA(Cys) ligase (AMP-forming) | tRNA(Cys) + ATP + L-Cysteine ⇌ L-Cysteinyl-tRNA(Cys) + PPi + AMP + H+ | cytosol | 6.1.1.16 | gvh:HMPREF9231_0399 | -
Histidyl-tRNA synthetase | L-Histidine + tRNA(His) + ATP ⇌ L-Histidyl-tRNA(His) + PPi + AMP + H+ | cytosol | 6.1.1.21 | gvg:HMPREF0421_20833 | -
L-Asparagine:tRNA(Asn) ligase (AMP-forming) | ATP + L-Asparagine + tRNA(Asn) ⇌ Asn-tRNA(Asn) + PPi + AMP + H+ | cytosol | 6.1.1.22 | - | -
Asp-tRNA(Asn):L-glutamine amido-ligase (ADP-forming) | Asn-tRNA(Asn) + ADP + Phosphate + L-Glutamate + 2 H+ ⇌ Asp-tRNA(Asn) + H2O + ATP + L-Glutamine | cytosol | 6.3.5.6 | gvg:HMPREF0421_20065 or gvh:HMPREF9231_1346 or gvh:HMPREF9231_1345 or nac:AQV86_03005 | -
Glu-Trna(Gln):L-Glutamine Amido-Ligase(Adp-Forming) | Glu-tRNA(Gln) + H2O + ATP + L-Glutamine ⇌ Gln-tRNA(Gln) + ADP + Phosphate + L-Glutamate + H+ | cytosol | 6.3.5.7 | gvg:HMPREF0421_20065 or gvh:HMPREF9231_1346 or gvh:HMPREF9231_1345 or nac:AQV86_03005 | -
Glutamate-Trna Ligase (Glutamyl-Trna Synthetase) (Glurs), Putative | tRNA(Gln) + ATP + L-Glutamate ⇌ PPi + AMP + Glu-tRNA(Gln) | cytosol | 6.1.1.24 | - | -

Genes: gvg:HMPREF0421_20590, gvg:HMPREF0421_20832, gvh:HMPREF9231_0202, gvh:HMPREF9231_1070, gvg:HMPREF0421_20065, gvh:HMPREF9231_1346, gvh:HMPREF9231_1345, nac:AQV86_03005, gvg:HMPREF0421_20283, gvg:HMPREF0421_20153, gvg:HMPREF0421_20584, gvh:HMPREF9231_0965, gvg:HMPREF0421_21093, mul:MUL_1626, gvg:HMPREF0421_20537, gvg:HMPREF0421_20690, gvh:HMPREF9231_0633, gvg:HMPREF0421_20733, gvg:HMPREF0421_20511, gvg:HMPREF0421_21318, gvh:HMPREF9231_1142, gvh:HMPREF9231_0399, gvg:HMPREF0421_20833

Subsystem: Aminoacyl-tRNA biosynthesis